MIT1002_MajorityRule_SEED_model (C-CoMP-STC/GEM-mit1002): Pentose and glucuronate interconversions
Organism: Alteromonas macleodii
10 reactions and 10 genes.
The model file names no subsystems; reactions are grouped by the subsystem or pathway that their identifiers have in BiGG, VMH, KEGG or MetaCyc, so a group may be only a fragment of its pathway.

reaction | equation | compartment | EC | gene rule | PMID
rxn00213_c0: UTP:alpha-D-glucose-1-phosphate uridylyltransferase | UTP + Glucose-1-phosphate → PPi + UDP-glucose | cytosol_0 | 2.7.7.9 | MIT1002_00981 | -
rxn00211_c0: UDP glucose NAD plus 6 oxidoreductase | H2O + 2 NAD + UDP-glucose ⇌ 2 NADH + 3 H+ + UDPglucuronate | cytosol_0 | 1.1.1.22 | MIT1002_03556 | -
rxn01457_c0: D Galacturonate aldose ketose isomerase | D-Galacturonate ⇌ D-Tagaturonate | cytosol_0 | 5.3.1.12 | MIT1002_02431 | -
rxn03042_c0: 4 4 deoxy alpha D galact 4 enuronosyl D galacturonate lyase | 4-(4-Deoxy-alpha-D-gluc-4-enuronosyl)-D-galacturonate ⇌ 2 5-Dehydro-4-deoxy-D-glucuronate | cytosol_0 | 4.2.2.6 | MIT1002_03305 | -
rxn03043_c0: 5-Dehydro-4-deoxy-D-glucuronate ketol-isomerase | 5-Dehydro-4-deoxy-D-glucuronate ⇌ 2,5-Diketo-3-deoxy-D-gluconate | cytosol_0 | 5.3.1.17 | MIT1002_02425 | -
rxn01124_c0: 2-Dehydro-3-deoxy-D-gluconate:NAD+ 5-oxidoreductase | NAD + 2-keto-3-deoxygluconate ⇌ NADH + H+ + 2,5-Diketo-3-deoxy-D-gluconate | cytosol_0 | 1.1.1.125, 1.1.1.127 | MIT1002_02424 or MIT1002_03304 | -
rxn01122_c0: D altronate hydro lyase 2 dehydro 3 deoxy D gluconate forming | D-Altronate → H2O + 2-keto-3-deoxygluconate | cytosol_0 | 4.2.1.7 | MIT1002_02430 | -
rxn01043_c0: Xylitol:NADP+ oxidoreductase | NADP + Xylitol ⇌ NADPH + H+ + Xylose | cytosol_0 | 1.1.1.21, 1.1.1.307 | MIT1002_03829 | -
rxn01775_c0: D-Mannonate:NAD+ 5-oxidoreductase | NAD + D-Mannonate ⇌ NADH + H+ + D-Fructuronate | cytosol_0 | 1.1.1.57 | MIT1002_02432 | -
rxn01080_c0: D glucuronate aldose ketose isomerase | Glucuronate ⇌ D-Fructuronate | cytosol_0 | 5.3.1.12 | MIT1002_02431 | -

Genes: MIT1002_03556, MIT1002_02425, MIT1002_00981, MIT1002_02424, MIT1002_03304, MIT1002_02431, MIT1002_03305, MIT1002_02430, MIT1002_03829, MIT1002_02432